SRR9275181.asm1 (Gibbons-Lab/2021_microbiome_course_data): genome-scale metabolic model of an organism or community that the file does not name
File SRR9275181.asm1.xml.gz in the GitHub repository Gibbons-Lab/2021_microbiome_course_data.
Description: This model was built with CarveMe version 1.5.1

The model has 2573 reactions, 1581 metabolites and 745 genes. Metabolites by compartment: cytosol 1036, periplasm 275, extracellular space 270.
The model file names no subsystems; reactions are grouped by the subsystem or pathway that their identifiers have in BiGG, VMH, KEGG or MetaCyc, so a group may be only a fragment of its pathway.

Subsystems (reactions, genes):
- Exchange and demand reactions: 265, 0
- Transport, Inner Membrane: 208, 72
- Transport: 153, 81
- Alternate Carbon Metabolism: 133, 111
- Cofactor and Prosthetic Group Biosynthesis: 126, 106
- Nucleotide Salvage Pathway: 120, 56
- Glycerophospholipid metabolism: 107, 17
- PHAs Metabolism: 94, 3
- Transport, Outer Membrane Porin: 85, 4
- Inorganic Ion Transport and Metabolism: 70, 51
- Amino Acid Metabolism: 54, 25
- Cell Envelope Biosynthesis: 48, 32
- Nucleotide Metabolism: 46, 16
- Transport, Outer Membrane: 43, 8
- Reactions with no subsystem: 43, 30
- Transport, extracellular: 38, 30
- Fatty Acid Metabolism: 34, 11
- Arginine and proline metabolism: 32, 18
- Murein Recycling: 30, 15
- Glycolysis / Gluconeogenesis: 29, 49
- Purine and Pyrimidine Biosynthesis: 28, 30
- Methionine Metabolism: 25, 24
- Oxidative Phosphorylation: 24, 32
- Tyrosine, Tryptophan, and Phenylalanine Metabolism: 21, 27
- Valine, leucine, and isoleucine metabolism: 20, 18
- Cofactor and Prosthetic Group Metabolism: 20, 23
- Pyrimidine metabolism: 20, 7
- Folate Metabolism: 18, 21
- Histidine metabolism: 18, 19
- Cysteine Metabolism: 17, 28
- Threonine and Lysine Metabolism: 17, 21
- Butanoate metabolism: 16, 16
- Pyruvate metabolism: 16, 22
- Membrane Lipid Metabolism: 16, 13
- Amino acids and related molecules: 16, 12
- Transport, solvent extrusion: 16, 6
- Nitrogen metabolism: 15, 11
- Pentose phosphate pathway: 15, 19
- Citric Acid Cycle: 14, 14
- Glycine and Serine Metabolism: 14, 18
- Purine metabolism: 12, 6
- Starch and sucrose metabolism: 12, 9
- Murein Biosynthesis: 12, 6
- Xenobiotic tolerance: 11, 3
- ATP-driven transport: 10, 7
- Fructose and mannose metabolism: 8, 6
- Transport of unknown mechanism: 8, 1
- Alanine and Aspartate Metabolism: 8, 12
- Lipid Metabolism: 8, 5
- Iron uptake and metabolism: 8, 4
- Polyprenyl Metabolism: 8, 4
- Valine, leucine and isoleucine degradation: 8, 7
- Glutamate metabolism: 8, 14
- Metabolite Repair: 8, 2
- Alternate Carbon, Levulinate Metabolism: 7, 2
- Methylglyoxal Metabolism: 7, 8
- Vitamins and Cofactor Biosynthesis: 7, 4
- Nucleotides: 7, 6
- Glycine, serine and threonine metabolism: 7, 8
- NAD Metabolism: 7, 4
- Fatty acid activation: 7, 8
- Central Metabolism: 6, 11
- Nucleotides and nucleic acids: 6, 3
- Transport, ABC system: 6, 6
- Carbohydrate Metabolism: 6, 3
- Secondary transporters: 6, 6
- Alternate Carbon and Nitrogen source, Amines and Polyamines Metabolism: 6, 1
- Carbohydrates and related molecules: 6, 5
- Folate biosynthesis: 6, 4
- Aromatic Compounds Degradation, B Ketoadipate pathway: 5, 0
- Lysine biosynthesis: 5, 4
- Fatty Acid Degradation: 5, 8
- Propanoate metabolism: 5, 5
- Redox Metabolism: 5, 5
- Lysine metabolism: 5, 1
- Aromatic Compound degradation: 5, 3
- Galactose metabolism: 5, 4
- Xylan Metabolism: 5, 4
- Energy Production and Conversion: 5, 4
- Lipids: 4, 7
- Selenoamino acid metabolism: 4, 5
- Thiamine metabolism: 4, 3
- Alginate biosynthesis: 4, 2
- Heavy Metal Tolerance: 4, 2
- Membrane bioenergetics: 4, 5
- Glyoxylate and dicarboxylate metabolism: 4, 4
- Glyoxylate Metabolism: 4, 2
- Sterol Biosynthesis: 4, 1
- Fatty acid synthesis: 4, 8
- TCA cycle: 4, 8
- Terpenoid backbone biosynthesis: 4, 3
- Anaplerotic Reactions: 4, 4
- Riboflavin metabolism: 3, 4
- Other Amino Acid Metabolism: 3, 2
- Sulfur metabolism: 3, 3
- Nicotinate and nicotinamide metabolism: 3, 2
- One carbon pool by folate: 3, 4
- Pyrimidine catabolism: 3, 3
- Oxidoreduction of electron transfer metabolites: 3, 4
- Stickland Reaction: 3, 2
- Mannan Metabolism: 3, 1
- Inositol phosphate metabolism: 3, 3
- Pantothenate and CoA biosynthesis: 2, 2
- Benzoate degradation: 2, 1
- Pentose and glucuronate interconversions: 2, 2
- aminophosphonate metabolism: 2, 1
- Coenzymes and prosthetic groups: 2, 2
- Purine metabolism (De novo): 2, 2
- Phenylalanine, tyrosine and tryptophan biosynthesis: 2, 3
- beta-Alanine metabolism: 2, 3
- Aromatic Compounds Degradation, Phenylacetyl CoA Catabolom: 2, 1
- Glucan Metabolism: 2, 3
- Nitrite metabolism: 2, 2
- Channel-type facilitator: 2, 5
- Respiratory chain: 2, 7
- Cell Wall/Membrane/Envelope Metabolism: 2, 2
- Biomass and maintenance functions: 2, 2
- Gluconeogenesis: 2, 1
- Vitamin B6 metabolism: 2, 1
- Inorganic polyphosphates metabolism: 2, 1
- Aminosugar metabolism: 2, 6
- 1 2 Propanediol Catabolism: 1, 0
- PHB byosynthesis: 1, 1
- Aminosugars metabolism: 1, 0
- Amino acid metabolism: Valine, Leucine and Isoleucine biosynthesis: 1, 1
- Alternate Carbon, Butanediol Metabolism: 1, 1
- Vitamins & Cofactor Biosynthesis: 1, 0
- Amino acid metabolism: Cysteine and Methionine metabolism: 1, 1
- IMP Biosynthesis: 1, 2
- Glycerolipid metabolism: 1, 2
- Ubiquinone Biosynthesis: 1, 1
- ARG transport: 1, 1
- Alanine, aspartate and glutamate metabolism: 1, 1
- Cell Envelope Biosynthesis, Cellulose Metabolism: 1, 1
- Alternate Carbon and Nitrogen source, Nucleotide Metabolism: 1, 0
- Cellulose Metabolism: 1, 1
- Other function: 1, 1
- Alternate Carbon and Nitrogen source, D Amino acids Metabolism: 1, 0
- Pyrimidine Biosynthesis: 1, 1
- Alternate Carbon, Ascorbate and Aldarate Metabolism: 1, 0
- Methionine Salvage: 1, 0
- Energy Metabolism: 1, 3
- Methane metabolism: 1, 1
- Phosphate and sulfur: 1, 0
- Cholesterol metabolism: 1, 3
- Vitamin B12 and protoheme metabolism: 1, 1
- Putative Transporters: 1, 0
- Photorespiration/Glyoxylate Degredation: 1, 1
- Alternate Carbon and Nitrogen source, Dipeptide Metabolism: 1, 0
- Calvin cycle/Pentose phosphate pathway: 1, 1
- Glutathione metabolism: 1, 1
- Hydrogen production: 1, 2
- Teichoic acid biosynthesis: 1, 1
- Sulfite metabolism: 1, 0
- Citrate cycle (TCA cycle): 1, 1
- Fatty acid elongation: 1, 6
- Laminarine Metabolism: 1, 2
- Membrane Metabolism: 1, 2
- Photosynthesis: 1, 1
- Cofactor and Prosthetic Group Biosynthesis, Terpenoid backbone biosynthesis: 1, 1
- Cofactor biosynthesis: Folate biosynthesis: 1, 1
- Other: 1, 0
- Ubiquinone and other terpenoid-quinone biosynthesis: 1, 1
- Porphyrin and chlorophyll metabolism: 1, 1
- Phenylalanine metabolism: 1, 0
- CoA Biosynthesis: 1, 1
- Translation: 1, 1
- Pyridoxine Metabolism: 1, 1
- Raffinose Metabolism: 1, 1
- ROS Detoxification: 1, 1
- Glycogen and sucrose metabolism: 1, 1
- FUM transport: 1, 1
- Thiamin Biosynthesis: 1, 1
- Tryptophan metabolism: 1, 2

Biomass reaction Biomass reaction: 0.000223 10-Formyltetrahydrofolate + 0.513689 L-Alanine + 0.000223 S-Adenosyl-L-methionine + 0.295792 L-Arginine + 0.241055 L-Asparagine + 0.241055 L-Aspartate + 54.1248 ATP + 0.005205 Calcium + 0.005205 Chloride + 0.000576 Coenzyme A + 0.0001 Co2+ + 0.133508 CTP + 0.000709 Copper + 0.09158 L-Cysteine + 0.026166 DATP + 0.027017 DCTP + 0.027017 DGTP + 0.026166 DTTP + 0.000223 Flavin adenine dinucleotide oxidized + 0.006715 Fe2+ + 0.007808 Iron (Fe3+) + 0.26316 L-Glutamine + 0.26316 L-Glutamate + 0.612638 Glycine + 0.215096 GTP + 48.6015 H2O + 0.094738 L-Histidine + 0.290529 L-Isoleucine + 0.195193 Potassium + 0.450531 L-Leucine + 0.343161 L-Lysine + 0.153686 L-Methionine + 0.008675 Magnesium + 0.000223 5,10-Methylenetetrahydrofolate + 0.000691 Manganese + 0.0001 Menaquinol 8 + 0.001831 Nicotinamide adenine dinucleotide + 0.000447 Nicotinamide adenine dinucleotide phosphate + 0.185265 L-Phenylalanine + 0.221055 L-Proline + 0.000223 Pyridoxal 5'-phosphate + 0.000223 Riboflavin C17H20N4O6 + 0.215792 L-Serine + 0.004338 Sulfate + 0.000223 5,6,7,8-Tetrahydrofolate + 0.000223 Thiamine diphosphate + 0.253687 L-Threonine + 0.056843 L-Tryptophan + 0.137896 L-Tyrosine + 0.1 Undecaprenyl-diphospho-N-acetylmuramoyl-(N-acetylglucosamine)-L-ala-D-glu-meso-2,6-diaminopimeloyl-D-ala-D-ala + 0.144104 UTP + 0.423162 L-Valine + 0.000341 Zinc => 53.95 ADP + 53.95 H+ + 53.9457 Phosphate + 0.773903 Diphosphate